One subsystem of Lactobacillus sakei strain RI-493 (Tjmoutinho/Lactobacillus), a genome-scale metabolic model of Latilactobacillus sakei: 7 reactions and 5 genes.
The model file names no subsystems; reactions are grouped by the subsystem or pathway that their identifiers have in BiGG, VMH, KEGG or MetaCyc, so a group may be only a fragment of its pathway.

reaction | equation | compartment | EC | gene rule | PMID
UDP-N-acetylmuramoyl-L-alanyl-D-glutamate:L-lysine gamma-ligase (ADP-forming) | ATP + L-Lysine + UDP-N-acetylmuramoyl-L-alanyl-D-glutamate <-> ADP + Phosphate + H+ + UDP-N-acetylmuramoyl-L-alanyl-D-glutamyl-L-lysine | cytosol | 6.3.2.7 | 1599__SBML_DOTASBML_DOT__peg_._712 | -
Undecaprenyl-diphosphate phosphohydrolase | H2O + Bactoprenyl diphosphate -> Phosphate + 2 H+ + Undecaprenylphosphate | cytosol | 3.6.1.27 | 1599__SBML_DOTASBML_DOT__peg_._614 | -
UDPMurAc(oyl-L-Ala-D-gamma-Glu-L-Lys-D-Ala-D-Ala):undecaprenyl-phosphate phospho-N-acetylmuramoyl-pentapeptide-transferase | Undecaprenylphosphate + UDPMurAc(oyl-L-Ala-D-gamma-Glu-L-Lys-D-Ala-D-Ala) <-> UMP + MurAc(oyl-L-Ala-D-gamma-Glu-L-Lys-D-Ala-D-Ala)-diphospho- undecaprenol | cytosol | 2.7.8.13 | 1599__SBML_DOTASBML_DOT__peg_._403 | -
UDP-N-acetylmuramoyl-L-alanyl-gamma-D-glutamyl-meso-2,6-diaminopimeloyl-D-alanyl-D-alanine:undecaprenyl-phosphate phospho-N-acetylmuramoyl-pentapeptide-transferase | Undecaprenylphosphate + UDP-N-acetylmuramoyl-L-alanyl-D-glutamyl-6-carboxy-L-lysyl-D-alanyl- D-alanine <-> UMP + Undecaprenyl-diphospho-N-acetylmuramoyl-L-alanyl-D-glutamyl-meso-2-6-diaminopimeloyl-D-alanyl-D-alanine | cytosol | 2.7.8.13 | 1599__SBML_DOTASBML_DOT__peg_._403 | -
UDP-N-acetyl-D-glucosamine:undecaprenyl-diphospho-N-acetylmuramoyl-L-alanyl-gamma-D-glutamyl-meso-2,6-diaminopimeloyl-D-alanyl-D-alanine 4-beta-N-acetylglucosaminlytransferase | UDP-N-acetylglucosamine + Undecaprenyl-diphospho-N-acetylmuramoyl-L-alanyl-D-glutamyl-meso-2-6-diaminopimeloyl-D-alanyl-D-alanine <-> UDP + Undecaprenyl-diphospho-N-acetylmuramoyl--N-acetylglucosamine-L-ala-D-glu-meso-2-6-diaminopimeloyl-D-ala-D-ala | cytosol | 2.4.1.227 | 1599__SBML_DOTASBML_DOT__peg_._401 | -
UDP-N-acetyl-D-glucosamine:N-acetyl-alpha-D-muramyl(oyl-L-Ala-gamma-D-Glu-L-Lys-D-Ala-D-Ala)-diphosphoundecaprenol 4-beta-N-acetylglucosaminlytransferase | UDP-N-acetylglucosamine + MurAc(oyl-L-Ala-D-gamma-Glu-L-Lys-D-Ala-D-Ala)-diphospho- undecaprenol <-> UDP + Undecaprenyl-diphospho-N-acetylmuramoyl-(N-acetylglucosamine)-L-alanyl-gamma-D-glutamyl-L-lysyl-D-alanyl-D-alanine | cytosol | 2.4.1.227 | 1599__SBML_DOTASBML_DOT__peg_._401 | -
Undecaprenyl-diphospho-N-acetylmuramoyl-(N-acetylglucosamine)-L-alanyl-gamma-D-glutamyl-L-lysyl-D-alanyl-D-alanine:ammonia ligase (ADP-forming) | ATP + NH3 + Undecaprenyl-diphospho-N-acetylmuramoyl-(N-acetylglucosamine)-L-alanyl-gamma-D-glutamyl-L-lysyl-D-alanyl-D-alanine -> ADP + Phosphate + H+ + Undecaprenyl-diphospho-N-acetylmuramoyl-(N-acetylglucosamine)-L-alanyl-D-isoglutaminyl-L-lysyl-D-alanyl-D-alanine | cytosol | 6.3.5.- | 1599__SBML_DOTASBML_DOT__peg_._701 | -

Subsystem: Peptidoglycan biosynthesis